Pyruvate metabolism in an organism or community that the file does not name
Subsystem of SRR9206349.asm1 (Gibbons-Lab/2021_microbiome_course_data), a genome-scale metabolic model of an organism or community that the file does not name. It holds 19 reactions and 24 genes.
The model file names no subsystems; reactions are grouped by the subsystem or pathway that their identifiers have in BiGG, VMH, KEGG or MetaCyc, so a group may be only a fragment of its pathway.

reaction | equation | compartment | EC | gene rule | PMID
AADb | Acetate + ATP ⇌ Acetyl-adenylate + Diphosphate | cytosol | - | k141_157_193 | -
AADa | Acetyl-adenylate + CoA ⇌ Acetyl-CoA + AMP | cytosol | - | k141_157_193 | -
ACALD: Acetaldehyde dehydrogenase (acetylating) | Acetaldehyde + CoA + NAD+ ⇌ Acetyl-CoA + H+ + NADH | cytosol | 1.2.1.10 | k141_145_133 or k141_157_206 | -
PTAr: Phosphotransacetylase | Acetyl-CoA + Phosphate ⇌ Acetyl phosphate + CoA | cytosol | 2.3.1.8 | k141_136_93 or k141_157_48 | -
ACKr: Acetate kinase | Acetate + ATP ⇌ Acetyl phosphate + ADP | cytosol | 2.7.2.1, 2.7.2.15 | k141_157_49 or k141_176_13 | -
SUCOAACTr: Succinyl-CoA:acetate CoA transferase | Acetate + Succinyl-CoA ⇌ Acetyl-CoA + Succinate | cytosol | 2.8.3.18 | k141_85_25 | -
ACLS_d: 2-alpha-Hydroxyethylthiamine diphosphate lipoamide | Hydroxy ethyl Thiamin diphosphate + Lipoamide ⇌ S-Acetyldihydrolipoamide + Thiamine diphosphate | cytosol | - | k141_51_115 | -
ACS: Acetyl-CoA synthetase | Acetate + ATP + CoA → Acetyl-CoA + AMP + Diphosphate | cytosol | 6.2.1.1 | k141_157_193 | -
ALR3: Aldose reductase (acetol) | Acetol cytosol + H+ + NADPH → (S)-Propane-1,2-diol + NADP+ | cytosol | - | k141_174_26 | -
NAabcO: Sodium transport out via ABC system | ATP [cytosol] + H2O [cytosol] + Sodium [cytosol] → ADP [cytosol] + H+ [cytosol] + Sodium [extracellular space] + Phosphate [cytosol] | several | 3.6.3.15, 3.6.3.7 | k141_168_63 or (k141_29_3 and k141_29_4) | -
OAADC: Oxaloacetate decarboxylase | H+ + Oxaloacetate → CO2 + Pyruvate | cytosol | 1.1.1.38, 1.1.1.40, 4.1.1.3 | k141_136_93 or k141_164_2 | -
LDH_D: D-lactate dehydrogenase | D-Lactate + NAD+ ⇌ H+ + NADH + Pyruvate | cytosol | 1.1.1.28 | k141_145_187 | -
PFL: Pyruvate formate lyase | CoA + Pyruvate → Acetyl-CoA + Formate | cytosol | 2.3.1.54 | k141_101_21 or k141_81_192 or (k141_101_20 and k141_101_21) | -
PFOR: Pyruvate flavodoxin oxidoreductase | CoA + Flavodoxin (oxidized) - obsolete + H+ + Pyruvate → Acetyl-CoA + CO2 + Flavodoxin (reduced) - obsolete | cytosol | 1.2.7.-, 1.2.7.1 | k141_55_5 or (k141_50_32 and k141_55_5) | -
OAADCS: Oxaloacetate decarboxylase sodium pump | H+ [cytosol] + 2 Sodium [cytosol] + Oxaloacetate [cytosol] → CO2 [cytosol] + 2 Sodium [periplasm] + Pyruvate [cytosol] | several | - | k141_164_2 | -
ALCD2ir: Alcohol dehydrogenase  reverse rxn  acetaldehyde   ethanol | Acetaldehyde + H+ + NADH ⇌ Ethanol + NAD+ | cytosol | 1.1.1.1, 1.1.1.71 | k141_157_206 or k141_46_179 or k141_61_7 | -
ALCD2x: Alcohol dehydrogenase (ethanol) | Ethanol + NAD+ ⇌ Acetaldehyde + H+ + NADH | cytosol | 1.1.1.1, 1.1.1.71 | k141_145_133 or k141_157_206 or k141_46_179 or k141_61_7 | -
MLG | Reduced glutathione + H+ + Methylglyoxal → S-lactoyl-glutathione | cytosol | - | k141_145_192 | -
SLGH | H2O + S-lactoyl-glutathione → Reduced glutathione + 2 H+ + D-Lactate | cytosol | - | k141_168_47 | -

Genes: k141_157_193, k141_145_133, k141_157_206, k141_157_49, k141_176_13, k141_51_115, k141_46_179, k141_61_7, k141_174_26, k141_145_187, k141_145_192, k141_168_63, k141_29_3, k141_29_4, k141_136_93, k141_164_2, k141_101_21, k141_81_192, k141_101_20, k141_55_5, k141_50_32, k141_157_48, k141_168_47, k141_85_25